De Novo Triacylglycerol Biosynthesis TG(24:1(15Z)/22:6(4Z,7Z,10Z,13Z,16Z,19Z)/20:3(8Z,11Z,14Z)) (SMP0037146, PW038049)

Organism: Homo sapiens
Category: Metabolic

Summary
A triglyceride (TG, triacylglycerol, TAG, or triacylglyceride) is an ester derived from glycerol and three fatty acids. Triglycerides are the main constituents of body fat in humans and other animals, as well as vegetable fat. They are also present in the blood to enable the bidirectional transference of adipose fat and blood glucose from the liver, and are a major component of human skin oils. (Wikipedia) De novo biosynthesis of triglycerides is also known as the phosphatidic acid pathway, and it is mainly associated with the liver and adipose tissue. All membrane-localized enzymes are coloured dark green in the image. First, dihydroxyacetone phosphate (or glycerone phosphate) from glycolysis is used by the cytosolic enzyme glycerol-3-phosphate dehydrogenase [NAD(+)] to synthesize sn-glycerol 3-phosphate. Second, the mitochondrial outer membrane enzyme glycerol-3-phosphate acyltransferase esterifies an acyl-group to the sn-1 position of sn-glycerol 3-phosphate to form 1-acyl-sn-glycerol 3-phosphate (lysophosphatidic acid or LPA). The next three steps are localized to the endoplasmic reticulum membrane. The enzyme 1-acyl-sn-glycerol-3-phosphate acyltransferase converts LPA into phosphatidic acid (1,2-diacyl-sn-glycerol 3-phosphate) by esterifying an acyl-group to the sn-2 position of the glycerol backbone. Next, magnesium-dependent phosphatidate phosphatase catalyzes the conversion of phosphatidic acid into diacylglycerol. Last, the enzyme diacylglycerol O-acyltransferase synthesizes triacylglycerol from diacylglycerol and a fatty acyl-CoA.

Reactions and transport
1. NADH + Dihydroxyacetone phosphate + Hydrogen Ion => NAD + Glycerol 3-phosphate; enzyme: Glycerol-3-phosphate dehydrogenase [NAD(+)], cytoplasmic (GPD1)
2. Nervonoyl-CoA + Glycerol 3-phosphate => Coenzyme A + LPA(24:1(15Z)/0:0); enzyme: Glycerol-3-phosphate acyltransferase 1, mitochondrial (GPAM)
3. Docosahexaenoyl-CoA + LPA(24:1(15Z)/0:0) => Coenzyme A + PA(24:1(15Z)/22:6(4Z,7Z,10Z,13Z,16Z,19Z)); enzyme: 1-acyl-sn-glycerol-3-phosphate acyltransferase alpha (AGPAT1)
4. Water + PA(24:1(15Z)/22:6(4Z,7Z,10Z,13Z,16Z,19Z)) => DG(24:1(15Z)/22:6(4Z,7Z,10Z,13Z,16Z,19Z)/0:0) + Phosphate; enzyme: Phosphatidate phosphatase LPIN1 (LPIN1)
5. Dihomo-gamma-Linolenoyl-CoA + DG(24:1(15Z)/22:6(4Z,7Z,10Z,13Z,16Z,19Z)/0:0) => Coenzyme A + TG(24:1(15Z)/22:6(4Z,7Z,10Z,13Z,16Z,19Z)/20:3(8Z,11Z,14Z)); enzyme: Diacylglycerol O-acyltransferase 1 (DGAT1)

Linked pathways
Glycolysis via Dihydroxyacetone phosphate

Proteins
Glycerol-3-phosphate acyltransferase 1, mitochondrial (GPAM, Q9HCL2); Glycerol-3-phosphate dehydrogenase [NAD(+)], cytoplasmic (GPD1, P21695); 1-acyl-sn-glycerol-3-phosphate acyltransferase alpha (AGPAT1, Q99943); Diacylglycerol O-acyltransferase 1 (DGAT1, O75907); Phosphatidate phosphatase LPIN1 (LPIN1, Q14693)

Metabolites
Coenzyme A; DG(24:1(15Z)/22:6(4Z,7Z,10Z,13Z,16Z,19Z)/0:0); Dihomo-gamma-Linolenoyl-CoA; Dihydroxyacetone phosphate; Docosahexaenoyl-CoA; Glycerol 3-phosphate; Hydrogen Ion; LPA(24:1(15Z)/0:0); NAD; NADH; Nervonoyl-CoA; PA(24:1(15Z)/22:6(4Z,7Z,10Z,13Z,16Z,19Z)); Phosphate; TG(24:1(15Z)/22:6(4Z,7Z,10Z,13Z,16Z,19Z)/20:3(8Z,11Z,14Z)); Water

References
PMID 18238778, PMID 21873652, PMID 16214399, PMID 8944226, PMID 24549054, PMID 7772607, PMID 14702039, PMID 17974005